Amino acids and related molecules in an organism or community that the file does not name
Subsystem of P1_A1 (Mvgnu/glyclact), a genome-scale metabolic model of an organism or community that the file does not name. It holds 27 reactions and 27 genes.
The model file names no subsystems; reactions are grouped by the subsystem or pathway that their identifiers have in BiGG, VMH, KEGG or MetaCyc, so a group may be only a fragment of its pathway.

- N2-Acetyl-L-ornithine + H2O → Acetate + L Ornithine in the cytosol. Acetylornithine deacetylase (EC 3.5.1.14, 3.5.1.16), encoded by MBNKMGEK_02580 or MBNKMGEK_03393.
- N6 Acetyl LL 2 6 diaminopimelate + H2O ⇌ LL-2,6-Diaminoheptanedioate + Acetate in the cytosol. N6 acetyl LL 2 6 diaminoheptanedioate amidohydrolase, encoded by MBNKMGEK_00552.
- Carbamoyl phosphate + L Ornithine ⇌ L-Citrulline + H+ + Phosphate in the cytosol. Ornithine carbamoyltransferase (EC 2.1.3.3), encoded by MBNKMGEK_00397 or MBNKMGEK_03322.
- N2-Acetyl-L-ornithine + L-Glutamate ⇌ N-Acetyl-L-glutamate + L Ornithine in the cytosol. Ornithine transacetylase (EC 2.3.1.35), encoded by MBNKMGEK_00394.
- 2-Oxoglutarate + L Ornithine → L-Glutamate 5-semialdehyde + L-Glutamate in the cytosol. Ornithine transaminase (EC 2.6.1.13), encoded by MBNKMGEK_03034.
- N Acetyl L 2 amino 6 oxopimelate + L-Glutamate → N6 Acetyl LL 2 6 diaminopimelate + 2-Oxoglutarate in the cytosol. Acetyl L L diaminopimelate aminotransferase, encoded by MBNKMGEK_00522.
- L-Glutamate + 3-(Imidazol-4-yl)-2-oxopropyl phosphate ⇌ 2-Oxoglutarate + L-Histidinol phosphate in the cytosol. Histidinol phosphate transaminase (EC 2.6.1.9), encoded by MBNKMGEK_01304.
- Acetyl-CoA + H2O + 2,3,4,5-Tetrahydrodipicolinate ⇌ N Acetyl L 2 amino 6 oxopimelate + CoA in the cytosol. Tetrahydrodipicolinate acetyltransferase (EC 2.3.1.-, 2.3.1.89), encoded by MBNKMGEK_00551.
- L-Arginine + H2O → L Ornithine + Urea in the cytosol. Arginase (EC 3.5.3.1), encoded by MBNKMGEK_05023.
- (R)-2,3-Dihydroxy-3-methylpentanoate → R 2 Oxo 3 methylpentanoate + H2O in the cytosol. Dihydroxy acid dehydratase  2 3 dihydroxy 3 methylpentanoate, encoded by MBNKMGEK_01028.
- H2O + L-Isoleucine + NAD+ ⇌ R 2 Oxo 3 methylpentanoate + H+ + NADH + Ammonium in the cytosol. Isoleucine dehydrogenase (EC 1.4.1.20, 1.4.1.9), encoded by MBNKMGEK_00359.
- 2,3-diketo-5-methylthio-1-phosphopentane ⇌ 2 hydroxy 3 keto 5 methylthiopentenyl 1 phosphate + H+ in the cytosol. 2 3 diketo 5 methylthiopentyl 1 phosphate enolase (EC 3.1.3.77, 5.3.2.5), encoded by MBNKMGEK_00492.
- 2 hydroxy 3 keto 5 methylthiopentenyl 1 phosphate + H2O → 1 2 dihydroxy 3 keto 5 methylthiopentene + H+ + Phosphate in the cytosol. 2 hydroxy 3 keto 5 methylthiopentenyl 1 phosphate phophatase, encoded by MBNKMGEK_00491.
- H2O + S 3 Hydroxyisobutyryl CoA C25H38N7O18P3S → 3-Hydroxy-2-methylpropanoate + CoA + 2 H+ in the cytosol. 3 hydroxyisobutyryl CoA hydrolase (EC 3.1.2.4), no gene assigned.
- 3-Hydroxy-2-methylpropanoate + NAD+ → 2-Methyl-3-oxopropanoate + H+ + NADH in the cytosol. 3 hydroxyisobutyrate dehydrogenase, encoded by MBNKMGEK_02379.
- L-Glutamine + 5-[(5-phospho-1-deoxyribulos-1-ylamino)methylideneamino]-1-(5-phosphoribosyl)imidazole-4-carboxamide → 5-Amino-1-(5-Phospho-D-ribosyl)imidazole-4-carboxamide + D-erythro-1-(Imidazol-4-yl)glycerol 3-phosphate + L-Glutamate + H+ in the cytosol. Imidazole glycerol 3 phosphate synthase (EC 2.4.2.-, 4.1.3.-), encoded by MBNKMGEK_05684 or MBNKMGEK_05686.
- 4-Imidazolone-5-propanoate + H2O → N-Formimidoyl-L-glutamate in the cytosol. Imidazolonepropionase (EC 3.5.2.7), encoded by MBNKMGEK_01457.
- N-Formimidoyl-L-glutamate + H2O → Formamide + L-Glutamate in the cytosol. Formimidoylglutamase (EC 3.5.3.8), encoded by MBNKMGEK_01458.
- L methionine R oxide + Reduced thioredoxin → H2O + L-Methionine + Oxidized thioredoxin in the cytosol. L methionine R oxide reductase  trdrd, no gene assigned.
- Hydrogen peroxide + L-Methionine → H2O + L Methionine S oxide in the cytosol. L methionine S oxide reductase  H2O2, encoded by MBNKMGEK_01036.
- L Methionine S oxide + Reduced thioredoxin → H2O + L-Methionine + Oxidized thioredoxin in the cytosol. L methionine S oxide reductase  trdrd (EC 1.8.4.13, 1.8.4.14), encoded by MBNKMGEK_01036 or MBNKMGEK_03449.
- CoA + S Methylmalonate semialdehyde + NAD+ → CO2 + NADH + Propanoyl-CoA in the cytosol. Methylmalonate semialdehyde dehydrogenase  acylating, encoded by MBNKMGEK_05615.
- H2O + 1-(5-Phosphoribosyl)-AMP → 1-(5-Phosphoribosyl)-5-[(5-phosphoribosylamino)methylideneamino]imidazole-4-carboxamide in the cytosol. Phosphoribosyl AMP cyclohydrolase (EC 3.5.4.19), encoded by MBNKMGEK_05687.
- L-Cysteate + H+ → CO2 + Taurine in the cytosol. Sulfinoalanine decarboxylase (EC 4.1.1.15, 4.1.1.29), no gene assigned.
- Methanethiol + O-Succinyl-L-homoserine → H+ + L-Methionine + Succinate in the cytosol. O succinylhomoserine lyase  methanethiol (EC 4.2.99.9), encoded by MBNKMGEK_00260.
- L-Cysteine + H2O → Hydrogen sulfide + Ammonium + Pyruvate in the cytosol. Tryptophanase  L cysteine (EC 4.4.1.1, 4.4.1.28, 4.4.1.8), encoded by MBNKMGEK_00146.
- 2-keto-4-methylthiobutyrate + L-Aspartate → L-Methionine + Oxaloacetate in the cytosol. 2 keto 4 methylthiobutyrate transamination, encoded by MBNKMGEK_00494.

Genes: MBNKMGEK_02580, MBNKMGEK_03393, MBNKMGEK_00552, MBNKMGEK_00551, MBNKMGEK_00522, MBNKMGEK_05023, MBNKMGEK_01028, MBNKMGEK_00492, MBNKMGEK_01458, MBNKMGEK_02379, MBNKMGEK_00491, MBNKMGEK_01304, MBNKMGEK_05684, MBNKMGEK_05686, MBNKMGEK_00359, MBNKMGEK_01457, MBNKMGEK_01036, MBNKMGEK_03449, MBNKMGEK_05615, MBNKMGEK_00397, MBNKMGEK_03322, MBNKMGEK_00394, MBNKMGEK_03034, MBNKMGEK_05687, MBNKMGEK_00260, MBNKMGEK_00146, MBNKMGEK_00494